One subsystem of EMBL GEMs Agathobaculum desmolans ATCC 43058, a genome-scale metabolic model of Agathobaculum desmolans ATCC 43058: 21 reactions and 18 genes.
The model file names no subsystems; reactions are grouped by the subsystem or pathway that their identifiers have in BiGG, VMH, KEGG or MetaCyc, so a group may be only a fragment of its pathway.

reaction | equation | compartment | EC | gene rule | PMID
Acetylornithine transaminase | N2-Acetyl-L-ornithine + 2-Oxoglutarate ⇌ N-Acetyl-L-glutamate 5-semialdehyde + L-Glutamate | cytosol | 2.6.1.11 | WP_031474503.1 | -
N-acetyl-g-glutamyl-phosphate reductase | N-Acetyl-L-glutamate 5-semialdehyde + NADP+ + Phosphate ⇌ N-Acetyl-L-glutamyl 5-phosphate + H+ + NADPH | cytosol | 1.2.1.38 | WP_031474509.1 | -
N-acetylglutamate synthase | Acetyl-CoA + L-Glutamate → N-Acetyl-L-glutamate + CoA + H+ | cytosol | 2.3.1.1 | WP_031474507.1 | -
Acetylglutamate kinase | N-Acetyl-L-glutamate + ATP → N-Acetyl-L-glutamyl 5-phosphate + ADP | cytosol | 2.7.2.8 | WP_031474505.1 | -
Glutamate 5-kinase | ATP + L-Glutamate → ADP + L-Glutamate 5-phosphate | cytosol | 2.7.2.11 | WP_031474584.1 | -
Glutamate-5-semialdehyde dehydrogenase | L-Glutamate 5-phosphate + H+ + NADPH → L-Glutamate 5-semialdehyde + NADP+ + Phosphate | cytosol | 1.2.1.41 | WP_031474582.1 | -
L-glutamate 5-semialdehyde dehydratase (spontaneous) | L-Glutamate 5-semialdehyde → 1-Pyrroline-5-carboxylate + H+ + H2O | cytosol | - | none (spontaneous) | -
Pyrroline-5-carboxylate reductase | 1-Pyrroline-5-carboxylate + 2 H+ + NADPH → NADP+ + L-Proline | cytosol | 1.5.1.2 | WP_031476489.1 | -
Pyrroline-5-carboxylate reductase(nadh) | 1-Pyrroline-5-carboxylate + 2 H+ + NADH → NAD+ + L-Proline | cytosol | 1.5.99.8 | WP_031476489.1 | -
Adenosylmethionine decarboxylase | S-Adenosyl-L-methionine + H+ → S-Adenosylmethioninamine + CO2 | cytosol | 4.1.1.50 | WP_031473558.1 | -
Spermidine synthase | S-Adenosylmethioninamine + Putrescine → 5-Methylthioadenosine + H+ + Spermidine | cytosol | 2.5.1.16 | WP_031473554.1 | -
Methylthioadenosine nucleosidase | 5-Methylthioadenosine + H2O → 5-Methylthio-D-ribose + Adenine | cytosol | 3.2.2.9 | - | -
Carbamoyl-phosphate synthase (glutamine-hydrolysing) | 2 ATP + L-Glutamine + H2O + Bicarbonate → 2 ADP + Carbamoyl phosphate + L-Glutamate + 2 H+ + Phosphate | cytosol | 6.3.5.5 | (WP_031472516.1 and WP_031472518.1) or (WP_031474985.1 and WP_031474988.1) | -
Ornithine carbamoyltransferase | Carbamoyl phosphate + Ornithine ⇌ L-Citrulline + H+ + Phosphate | cytosol | 2.1.3.3 | WP_031474501.1 | -
Argininosuccinate synthase | L-Aspartate + ATP + L-Citrulline → AMP + N(omega)-(L-Arginino)succinate + H+ + Diphosphate | cytosol | 6.3.4.5 | WP_031473924.1 or WP_031474513.1 | -
Argininosuccinate lyase | N(omega)-(L-Arginino)succinate ⇌ L-Arginine + Fumarate | cytosol | 4.3.2.1 | WP_031474511.1 | -
Arginine decarboxylase | L-Arginine + H+ → Agmatine + CO2 | cytosol | 4.1.1.19 | WP_031473556.1 | -
Agmatinase | Agmatine + H2O → Putrescine + Urea | cytosol | 3.5.3.11 | - | -
Gamma-hydroxybutyrate dehydrogenase (NADH) | H+ + NADH + Succinic semialdehyde ⇌ Gamma-hydroxybutyrate + NAD+ | cytosol | 1.1.1.61 | - | -
Ornithine Decarboxylase | H+ + Ornithine → CO2 + Putrescine | cytosol | 4.1.1.17 | WP_031473556.1 | -
Ornithine transaminase | 2-Oxoglutarate + Ornithine → L-Glutamate + L-Glutamate 5-semialdehyde | cytosol | 2.6.1.13 | WP_031474503.1 | -

Genes: WP_031474505.1, WP_031474507.1, WP_031474503.1, WP_031473558.1, WP_031474509.1, WP_031473556.1, WP_031474511.1, WP_031473924.1, WP_031474513.1, WP_031472516.1, WP_031472518.1, WP_031474985.1, WP_031474988.1, WP_031474582.1, WP_031474584.1, WP_031474501.1, WP_031476489.1, WP_031473554.1

Subsystem: Arginine and proline metabolism